Cardiolipin Biosynthesis CL(13:0/i-13:0/14:0/16:0) (SMP0271374, PW273168)

Organism: Mus musculus
Category: Metabolite Pathway / Metabolic
Propagated by homology from PW198675

Reactions among these elements:
1. Dihydroxyacetone phosphate + NADH => Glycerol 3-phosphate + NAD; enzyme: Glycerol-3-phosphate dehydrogenase [NAD(+)], cytoplasmic (Gpd1)

Proteins:
Glycerol-3-phosphate dehydrogenase [NAD(+)], cytoplasmic (Gpd1, P13707); Glycerol-3-phosphate dehydrogenase [NAD(+)], cytoplasmic (Gpd1, Q5DTS5); 1-Acyl-sn-glycerol-3-phosphate acyltransferase epsilon (Agpat5, Q9D1E8); 1-acyl-sn-glycerol-3-phosphate acyltransferase epsilon (Agpat5, Q8CGN6); Phosphatidate cytidylyltransferase 2 (Cds2, Q99L43); Phosphatidate cytidylyltransferase 2 (Cds2, Q6NSU1); CDP-diacylglycerol--glycerol-3-phosphate 3-phosphatidyltransferase, mitochondrial (Pgs1, Q8BHF7); CDP-diacylglycerol--glycerol-3-phosphate 3-phosphatidyltransferase, mitochondrial (Pgs1, Q8R4R7); Phosphatidylglycerophosphatase and protein-tyrosine phosphatase 1 (Ptpmt1, Q66GT5); Phosphatidylglycerophosphatase and protein-tyrosine phosphatase 1 (Ptpmt1, Q9D622); Glycerol-3-phosphate acyltransferase; Cardiolipin synthase

Genes in the diagram:
Gpam, Crls1

Metabolites:
CDP-DG(14:0/16:0); Coenzyme A; Cytidine monophosphate; Cytidine triphosphate; Dihydroxyacetone phosphate; Glycerol 3-phosphate; Hydrogen Ion; Isotridecanoyl-CoA; NAD; NADH; PG(16:0/16:0); Phosphate; Pyrophosphate; Tridecanoyl-CoA; Water

Description:
Cardiolipin (CL) is an important component of the inner mitochondrial membrane where it constitutes about 20% of the total lipid composition. It is essential for the optimal function of numerous enzymes that are involved in mitochondrial energy metabolism (Wikipedia). Cardiolipin biosynthesis occurs mainly in the mitochondria, but there also exists an alternative synthesis route for CDP-diacylglycerol that takes place in the endoplasmic reticulum. This second route may supplement this pathway. All membrane-localized enzymes are coloured dark green in the image. First, dihydroxyacetone phosphate (or glycerone phosphate) from glycolysis is used by the cytosolic enzyme glycerol-3-phosphate dehydrogenase [NAD(+)] to synthesize sn-glycerol 3-phosphate. Second, the mitochondrial outer membrane enzyme glycerol-3-phosphate acyltransferase esterifies an acyl-group to the sn-1 position of sn-glycerol 3-phosphate to form 1-acyl-sn-glycerol 3-phosphate (lysophosphatidic acid or LPA). Third, the enzyme 1-acyl-sn-glycerol-3-phosphate acyltransferase converts LPA into phosphatidic acid (PA or 1,2-diacyl-sn-glycerol 3-phosphate) by esterifying an acyl-group to the sn-2 position of the glycerol backbone. PA is then transferred to the inner mitochondrial membrane to continue cardiolipin synthesis. Fourth, magnesium-dependent phosphatidate cytidylyltransferase catalyzes the conversion of PA into CDP-diacylglycerol. Fifth, CDP-diacylglycerol--glycerol-3-phosphate 3-phosphatidyltransferase synthesizes phosphatidylglycerophosphate (PGP). Sixth, phosphatidylglycerophosphatase and protein-tyrosine phosphatase dephosphorylates PGP to form phosphatidylglycerol (PG). Last, cardiolipin synthase catalyzes the synthesis of cardiolipin by transferring a phosphatidyl group from a second CDP-diacylglycerol to PG. It requires a divalent metal cation cofactor.

References:
PMID 3027100, PMID 3755721, PMID 3015943, PMID 1721057, PMID 16682971, PMID 16141072